Anabaena_sp__PCC_7108_net_KBase_model (jackmeersman/ComputationalBiologyResearch): Taurine and hypotaurine metabolism
Organism: Anabaena sp. PCC 7108
3 reactions and 4 genes.
The model file names no subsystems; reactions are grouped by the subsystem or pathway that their identifiers have in BiGG, VMH, KEGG or MetaCyc, so a group may be only a fragment of its pathway.

1. ATP:acetate phosphotransferase (rxn00225_c0), EC 2.7.2.1, 2.7.2.15
   ATP + Acetate ⇌ ADP + Acetylphosphate  (cytosol_0)
   Genes: kb|g.32082.CDS.102

2. L-arginine:taurine amidinotransferase (rxn14301_c0), EC 2.1.4.1
   L-Arginine + Taurine ⇌ Ornithine + Taurocyamine  (cytosol_0)
   Genes: kb|g.32082.CDS.880 or kb|g.32082.CDS.1887

3. Taurine, 2-oxoglutarate:O2 oxidoreductase (sulfite-forming) (rxn03630_c0), EC 1.14.11.17
   O2 + 2-Oxoglutarate + Taurine → CO2 + Succinate + Sulfite + Aminoacetaldehyde  (cytosol_0)
   Genes: kb|g.32082.CDS.2559